One subsystem of 1018_or_mb1_mdr_rdr_dp_mb2_lib_bz_fix (JorgeAEP/JorgeEspejel_MasterThesis), a genome-scale metabolic model of an organism or community that the file does not name: 9 reactions and 8 genes.
The model file names no subsystems; reactions are grouped by the subsystem or pathway that their identifiers have in BiGG, VMH, KEGG or MetaCyc, so a group may be only a fragment of its pathway.

1. Benzaldehyde dehydrogenase, EC 1.2.1.28, 1.2.1.29
   Benzaldehyde + H2O + NAD+ ⇌ Benzoate + 2 H+ + NADH  (cytosol)
   Genes: ALHEKM_02895
   Rhea 11840, 11841; KEGG R01419, R01486; MetaNetX MNXR96365

2. Benzoate CoA ligase, EC 6.2.1.25
   ATP + Benzoate + CoA + 4 H+ → AMP + Benzoyl-CoA + Diphosphate  (cytosol)
   Genes: ALHEKM_06642
   Rhea 10132, 10133; KEGG R01422; MetaNetX MNXR96223

3. Benzoylsuccinyl-CoA thiolase
   CoA + 4 H+ + O-Succinylbenzoyl-CoA ⇌ Benzoyl-CoA + Succinyl-CoA  (cytosol)
   Genes: ALHEKM_04798 and ALHEKM_04799
   MetaNetX MNXR96324

4. Succinyl:benzoate CoA transferase
   Benzoate + 4 H+ + Succinyl-CoA ⇌ Benzoyl-CoA + Succinate  (cytosol)
   Genes: ALHEKM_01044
   MetaNetX MNXR104614

5. Succinyl:4-hydroxybenzoate CoA transferase
   4-Hydroxybenzoate + Succinyl-CoA ⇌ 4 hydroxybenoyl CoA + Succinate  (cytosol)
   Genes: ALHEKM_01044
   MetaNetX MNXR104615

6. Phenylitaconyl-CoA hydratase, EC 4.2.1.-
   H2O + E-Phenylitaconyl-CoA ⇌ (Hydroxymethylphenyl)succinyl-CoA  (cytosol)
   Genes: ALHEKM_04796
   KEGG R05599; MetaNetX MNXR102822

7. 2-[hydroxy(phenyl)methyl]-succinyl-CoA dehydrogenase
   (Hydroxymethylphenyl)succinyl-CoA + NAD+ ⇌ H+ + NADH + O-Succinylbenzoyl-CoA  (cytosol)
   Genes: ALHEKM_04797
   MetaNetX MNXR100668

8. 4-hydroxybenzaldehyde dehydrogenase, EC 1.2.1.28, 1.2.1.64
   4-Hydroxybenzaldehyde + H2O + NAD+ ⇌ 4-Hydroxybenzoate + 2 H+ + NADH  (cytosol)
   Genes: ALHEKM_02895 or ALHEKM_07011
   Rhea 20305, 20306; KEGG R01293; MetaNetX MNXR105209

9. 4-hydroxybenzoate--coenzyme A ligase, EC 6.2.1.27
   4-Hydroxybenzoate + ATP + CoA → 4 hydroxybenoyl CoA + AMP + Diphosphate  (cytosol)
   Genes: ALHEKM_06642
   Rhea 23116, 23117; KEGG R01300; MetaNetX MNXR96224

Genes: ALHEKM_06642, ALHEKM_04798, ALHEKM_04799, ALHEKM_02895, ALHEKM_04797, ALHEKM_04796, ALHEKM_01044, ALHEKM_07011

Subsystem: Aromatic Compound degradation